Carbon fixation in photosynthetic organisms in Oryzisolibacter propanilivorax
Subsystem of 1527607.0 (lanl/friendlyNets), a genome-scale metabolic model of Oryzisolibacter propanilivorax. It holds 3 reactions and 2 genes.
The model file names no subsystems; reactions are grouped by the subsystem or pathway that their identifiers have in BiGG, VMH, KEGG or MetaCyc, so a group may be only a fragment of its pathway.

1. Sedoheptulose 1,7-bisphosphate D-glyceraldehyde-3-phosphate-lyase (rxn01334_c0), EC 4.1.2.-, 4.1.2.13
   Sedoheptulose 1,7-bisphosphate ⇌ D-Erythrose4-phosphate + Glycerone-phosphate  (cytosol)
   Genes: SDM07505.1

2. D-Fructose 6-phosphate:D-glyceraldehyde-3-phosphate glycolaldehyde transferase (rxn00785_c0), EC 2.2.1.1
   D-fructose-6-phosphate + Glyceraldehyde3-phosphate ⇌ D-Xylulose5-phosphate + D-Erythrose4-phosphate  (cytosol)
   Genes: SDM07280.1

3. D-fructose-6-phosphate D-erythrose-4-phosphate-lyase (adding phosphate, acetyl-phosphate-forming) (rxn15060_c0), EC 4.1.2.22
   6-O-phosphonato-beta-D-fructofuranose + Phosphate → H2O + Acetylphosphate + D-Erythrose4-phosphate  (cytosol)

Genes: SDM07505.1, SDM07280.1